One subsystem of Core_model_1_0_0_alpha (Subasree514/Flux_Simulations), a genome-scale metabolic model of an organism or community that the file does not name: 6 reactions.

1. GLUTKIN-RXN:Glutamate 5-kinase, EC 2.7.2.11
   ATP + L-Glutamate → L-GLUTAMATE-5-P + ADP  (cytoplasm)

2. GLUTSEMIALDEHYDROG-RXN, EC 1.2.1.41
   H+ + NADPH + L-GLUTAMATE-5-P → Pi + L-GLUTAMATE-GAMMA-SEMIALDEHYDE_c + NADP  (cytoplasm)

3. SPONTPRO-RXN:NIL
   L-GLUTAMATE-GAMMA-SEMIALDEHYDE_c ⇌ L-DELTA1-PYRROLINE-5-CARBOXYLATE_c + H2O  (cytoplasm)

4. PYRROLINECARBREDUCT-RXN:Pyrroline-5-carboxylate reductase, EC 1.5.1.2
   H+ + NADPH + L-DELTA1-PYRROLINE-5-CARBOXYLATE_c → NADP + L-Proline  (cytoplasm)

5. PYRROLINECARBREDUCT-RXN:Pyrroline-5-carboxylate reductase, EC 1.5.1.2
   H+ + NADH + L-DELTA1-PYRROLINE-5-CARBOXYLATE_c → NAD + L-Proline  (cytoplasm)

6. SPONTPRO-RXN:NIL
   L GLUTAMATE GAMMA SEMIALDEHYDE ⇌ H+ + L-DELTA-PYRROLINE_5-CARBOXYLATE + H2O  (mitochondrion)

Subsystem: L-proline biosynthesis I (from L-glutamate)